ijo1366_reduced (dmccloskey/SBaaS): Glycolysis/Gluconeogenesis
Organism: Escherichia coli str. K-12 substr. MG1655
27 reactions and 31 genes.

- D-Glucose 1-phosphate + H2O -> D-Glucose + Phosphate in the periplasm. Glucose-1-phosphatase (EC 3.1.3.10), encoded by agp. Closed in the default model.
- D-Glycerate 2-phosphate -> Phosphoenolpyruvate + H2O in the cytoplasm. enolase (EC 4.2.1.11), encoded by eno.
- Phosphoenolpyruvate + ADP + H+ -> ATP + Pyruvate in the cytoplasm. pyruvate kinase (EC 2.7.1.40), encoded by pykA or pykF.
- Nicotinamide adenine dinucleotide + Coenzyme A + Pyruvate -> CO2 + Nicotinamide adenine dinucleotide - reduced + Acetyl-CoA in the cytoplasm. pyruvate dehydrogenase (EC 1.2.1, 1.2.1.51, 1.2.4.1), encoded by aceE and aceF and lpd.
- ATP + H2O + Pyruvate -> Phosphate + Phosphoenolpyruvate + 2 H+ + AMP in the cytoplasm. phosphoenolpyruvate synthase (EC 2.7.9.2), encoded by ppsA.
- Phosphoenolpyruvate + H2O -> D-Glycerate 2-phosphate in the cytoplasm. ENO_reverse, encoded by eno.
- D-Glycerate 2-phosphate -> 3-Phospho-D-glycerate in the cytoplasm. phosphoglycerate mutase (EC 5.4.2.1, 5.4.2.11, 5.4.2.12), encoded by gpmM or ytjC or gpmA.
- ATP + 3-Phospho-D-glycerate -> 3-Phospho-D-glyceroyl phosphate + ADP in the cytoplasm. phosphoglycerate kinase (EC 2.7.2.3), encoded by pgk.
- Nicotinamide adenine dinucleotide - reduced + 3-Phospho-D-glyceroyl phosphate + H+ -> Phosphate + Glyceraldehyde 3-phosphate + Nicotinamide adenine dinucleotide in the cytoplasm. GAPD_reverse, encoded by gapA.
- Phosphate + Glyceraldehyde 3-phosphate + Nicotinamide adenine dinucleotide -> Nicotinamide adenine dinucleotide - reduced + 3-Phospho-D-glyceroyl phosphate + H+ in the cytoplasm. glyceraldehyde-3-phosphate dehydrogenase (EC 1.2.1.12, 1.2.1.59), encoded by gapA.
- ADP + 3-Phospho-D-glyceroyl phosphate -> ATP + 3-Phospho-D-glycerate in the cytoplasm. PGK_reverse, encoded by pgk.
- 3-Phospho-D-glycerate -> D-Glycerate 2-phosphate in the cytoplasm. PGM_reverse, encoded by gpmM or ytjC or gpmA.
- Glyceraldehyde 3-phosphate + Dihydroxyacetone phosphate -> D-Fructose 1,6-bisphosphate in the cytoplasm. FBA_reverse, encoded by fbaB or ydjI or fbaA.
- D-Fructose 1,6-bisphosphate -> Glyceraldehyde 3-phosphate + Dihydroxyacetone phosphate in the cytoplasm. fructose-bisphosphate aldolase (EC 4.1.2.13), encoded by fbaB or ydjI or fbaA.
- Dihydroxyacetone phosphate -> Glyceraldehyde 3-phosphate in the cytoplasm. triose-phosphate isomerase (EC 5.3.1.1), encoded by tpiA.
- Glyceraldehyde 3-phosphate -> Dihydroxyacetone phosphate in the cytoplasm. TPI_reverse, encoded by tpiA.
- H2O + D-Fructose 1,6-bisphosphate -> Phosphate + D-Fructose 6-phosphate in the cytoplasm. fructose-bisphosphatase (EC 3.1.3.11), encoded by glpX or fbp or yggF.
- D-Fructose 6-phosphate -> Glyceraldehyde 3-phosphate + Dihydroxyacetone in the cytoplasm. fructose 6-phosphate aldolase (EC 4.1.2), encoded by fsaA or fsaB. Closed in the default model.
- ATP + D-Fructose 6-phosphate -> D-Fructose 1,6-bisphosphate + ADP + H+ in the cytoplasm. phosphofructokinase (EC 2.7.1.11), encoded by pfkA or pfkB.
- D-Fructose 6-phosphate -> D-Glucose 6-phosphate in the cytoplasm. PGI_reverse, encoded by pgi.
- D-Glucose 6-phosphate + H2O -> Phosphate + D-Glucose in the cytoplasm. glucose-6-phosphate phosphatase (EC 3.1.3.58, 3.1.3.9), encoded by ybiV.
- D-Glucose + ATP -> D-Glucose 6-phosphate + ADP + H+ in the cytoplasm. hexokinase (D-glucose:ATP) (EC 2.7.1.1, 2.7.1.2), encoded by glk.
- D-Glucose 6-phosphate -> D-Fructose 6-phosphate in the cytoplasm. glucose-6-phosphate isomerase (EC 5.3.1.9), encoded by pgi.
- Glycogen -> branching glycogen in the cytoplasm. 1,4-alpha-glucan branching enzyme (glycogen -> bglycogen) (EC 2.4.1.18), encoded by glgB.
- Phosphate + branching glycogen -> D-Glucose 1-phosphate in the cytoplasm. glycogen phosphorylase (EC 2.4.1.1), encoded by malP or glgP.
- branching glycogen -> Glycogen in the cytoplasm. glycogen debranching enzyme (bglycogen -> glycogen) (EC 2.4.1.18), encoded by glgX.
- Phosphate + Glycogen -> D-Glucose 1-phosphate in the cytoplasm. glycogen phosphorylase, encoded by glgP or malP.